Tryptophan metabolism in an organism that the file does not name
Subsystem of Published model iOG654, a genome-scale metabolic model of an organism that the file does not name. It holds 2 reactions.
The model file names no subsystems; reactions are grouped by the subsystem or pathway that their identifiers have in BiGG, VMH, KEGG or MetaCyc, so a group may be only a fragment of its pathway.

reaction | equation | compartment | EC | gene rule | PMID
Indole-3-acetamide amidohydrolase | H2O + Indole-3-acetamide <=> NH3 + H+ + Indole-3-acetate | intracellular | - | - | -
Substrate,reduced-flaboprotein:oxygen oxidoreductase | Oxygen + H+ + Melatonin + Reduced flavoprotein <=> H2O + Oxidized flavoprotein + 6-Hydroxymelatonin | intracellular | - | - | -